L-lysine biosynthesis VI in an organism or community that the file does not name
Subsystem of genome6 (anttonalberdi/metadeep), a genome-scale metabolic model of an organism or community that the file does not name. It holds 7 reactions and 11 genes.
The model file names no subsystems; reactions are grouped by the subsystem or pathway that their identifiers have in BiGG, VMH, KEGG or MetaCyc, so a group may be only a fragment of its pathway.

1. diaminopimelate epimerase (DIAMINOPIMEPIM-RXN)
   L,L-diaminopimelate => meso-diaminopimelate  (cytosol)
   Genes: (NODE_29_length_130154_cov_35.555446_43) or (NODE_336_length_50687_cov_34.440354_25)

2. diaminopimelate decarboxylase (DIAMINOPIMDECARB-RXN)
   meso-diaminopimelate + H+ => L-lysine + CO2  (cytosol)
   Genes: NODE_5_length_178483_cov_27.003492_82

3. 4-hydroxy-tetrahydrodipicolinate synthase (DIHYDRODIPICSYN-RXN)
   pyruvate + L-aspartate 4-semialdehyde => (2S,4S)-4-hydroxy-2,3,4,5-tetrahydrodipicolinate + H2O + H+  (cytosol)
   Genes: (NODE_37_length_120938_cov_34.814391_91) or (NODE_21_length_141328_cov_32.299590_95)

4. 4-hydroxy-tetrahydrodipicolinate reductase (RXN-14014)
   (2S,4S)-4-hydroxy-2,3,4,5-tetrahydrodipicolinate + NAD(P)H + H+ => (S)-2,3,4,5-tetrahydrodipicolinate + NAD(P)+ + H2O  (cytosol)
   Genes: NODE_37_length_120938_cov_34.814391_90

5. L,L-diaminopimelate aminotransferase (RXN-7737)
   L,L-diaminopimelate + 2-oxoglutarate <=> (S)-2,3,4,5-tetrahydrodipicolinate + L-glutamate + H2O + H+  (cytosol)
   Genes: (NODE_83_length_98646_cov_32.917913_56) or (NODE_329_length_51103_cov_29.279678_17)

6. aspartate kinase (ASPARTATEKIN-RXN)
   L-aspartate + ATP => L-aspartyl-4-phosphate + ADP  (cytosol)
   Genes: (NODE_150_length_80315_cov_29.544231_14) or (NODE_29_length_130154_cov_35.555446_37)

7. aspartate-semialdehyde dehydrogenase (ASPARTATE-SEMIALDEHYDE-DEHYDROGENASE-RXN)
   L-aspartate 4-semialdehyde + phosphate + NADP+ <=> L-aspartyl-4-phosphate + NADPH + H+  (cytosol)
   Genes: NODE_835_length_26777_cov_27.392673_23